# Tyrosine Biosynthesis (PW327643)

Organism: [Clostridium] symbiosum WAL-14673
Category: Metabolic
Propagated by homology from PW000806

## Summary
Tyrosine is one of the amino acid used in protein synthesis. The tyrosine biosynthesis pathways is connected with the chorismate biosynthesis pathway. Chorismate biosynthesis produce the chorismate, which can further be converted to prephenate by T-protein. Combined with cofactor, NAD, prephenate has been further converted to 4-Hydroxyphenylpyruvic acid by T-protein with generated NADH and carbon dioxide. Tyrosine aminotransferase catalyzes 4-Hydroxyphenylpyruvic acid to tyrosine, and also converts glutamic acid to oxoglutaric acid. Tyrosine will be further catalyzed into various molecules such as 2-iminoacetate, p-Cresol, 5'Deoxyadenosine and L-Methionine; or it will be exported from cell via the lysine exporter.